Propanoate metabolism in Listeria monocytogenes
Subsystem of Listeria_monocytogenes_FSL_R2_561 (opencobra/cobratoolbox), a genome-scale metabolic model of Listeria monocytogenes. It holds 5 reactions and 9 genes.

reaction | equation | compartment | EC | gene rule | PMID
S Propane 1 2 diol dehydratase | (S)-propane-1,2-diol → H2O + Propanal | cytosol | - | 393126.8.peg.1167 or 393126.8.peg.1165 or 393126.8.peg.1166 | -
Acetoacetyl Coenzyme A:Acetate Coa-Transferase | acetoacetate + ATP + CoA → Acetoacetyl-CoA + AMP + Diphosphate | cytosol | 6.2.1.16 | 393126.8.peg.360 | -
2-Oxobutanoate formate lyase | 2-Oxobutanoate + CoA → Formate + Propanoyl-CoA | cytosol | 2.3.1, 2.3.1.54 | 393126.8.peg.2002 or 393126.8.peg.1483 | -
Phosphate acetyltransferase | phosphate + Propanoyl-CoA → CoA + Propanoyl phosphate | cytosol | 2.3.1.222, 2.3.1.8 | 393126.8.peg.2191 | -
Propionate kinase | ADP + Propanoyl phosphate ⇌ ATP + propionate | cytosol | 2.7.2.15 | 393126.8.peg.1180 or 393126.8.peg.1661 | -